Methionine Metabolism in an organism or community that the file does not name
Subsystem of lane122s000540_bin.1.p (franciscozorrilla/soil_auxo), a genome-scale metabolic model of an organism or community that the file does not name. It holds 16 reactions and 13 genes.
The model file names no subsystems; reactions are grouped by the subsystem or pathway that their identifiers have in BiGG, VMH, KEGG or MetaCyc, so a group may be only a fragment of its pathway.

reaction | equation | compartment | EC | gene rule | PMID
S-adenosylhomocysteine nucleosidase | S-Adenosyl-L-homocysteine + H2O → Adenine + S-Ribosyl-L-homocysteine | cytosol | 3.2.2.9 | NODE_33_length_72733_cov_15_366962_19 | -
Adenosylhomocysteinase | S-Adenosyl-L-homocysteine + H2O ⇌ Adenosine + L-Homocysteine | cytosol | 3.3.1.1 | - | -
Methionine synthase | 5-Methyltetrahydrofolate + L-Homocysteine → H+ + L-Methionine + 5,6,7,8-Tetrahydrofolate | cytosol | 2.1.1.13 | NODE_1_length_358240_cov_15_196570_127 or NODE_4_length_217381_cov_16_781408_121 | -
Methionine transaminase | 4-Methylthio-2-oxobutanoate + L-Glutamate ⇌ 2-Oxoglutarate + H+ + L-Methionine | cytosol | 2.6.1.5, 2.6.1.57 | NODE_3_length_236064_cov_15_138711_193 | -
Methionine adenosyltransferase | ATP + H2O + L-Methionine → S-Adenosyl-L-methionine + Phosphate + Diphosphate | cytosol | 2.5.1.6 | NODE_10_length_151200_cov_15_114807_124 | -
Methionine oxidation (spontaneous) | Hydrogen peroxide + L-Methionine → H2O + L-Methionine Sulfoxide | cytosol | - | none (spontaneous) | -
L-methionine-S-oxide reductase | L-Methionine Sulfoxide + Reduced thioredoxin → H2O + L-Methionine + Oxidized thioredoxin | cytosol | 1.8.4.13, 1.8.4.14 | NODE_9_length_152568_cov_14_830200_74 or (NODE_28_length_86348_cov_15_345446_40 and NODE_9_length_152568_cov_14_830200_74) or (NODE_2_length_257343_cov_15_706751_200 and NODE_9_length_152568_cov_14_830200_74) or (NODE_9_length_152568_cov_14_830200_74 and NODE_9_length_152568_cov_14_830200_79) | -
Methionine oxidation 2 (spontaneous) | Hydrogen peroxide + L-Methionine → H2O + L-methionine-R-sulfoxide | cytosol | - | none (spontaneous) | -
L-methionine-R-sulfoxide reductase | L-methionine-R-sulfoxide + Reduced thioredoxin → H2O + L-Methionine + Oxidized thioredoxin | cytosol | 1.8.4.14 | NODE_28_length_86348_cov_15_345446_40 or NODE_2_length_257343_cov_15_706751_200 or NODE_7_length_170295_cov_15_512772_55 or NODE_9_length_152568_cov_14_830200_74 or (NODE_28_length_86348_cov_15_345446_40 and NODE_7_length_170295_cov_15_512772_55) or (NODE_2_length_257343_cov_15_706751_200 and NODE_7_length_170295_cov_15_512772_55) or (NODE_7_length_170295_cov_15_512772_55 and NODE_9_length_152568_cov_14_830200_79) | -
O-succinylhomoserine lyase (H2S) | Hydrogen sulfide + O-Succinyl-L-homoserine ⇌ H+ + L-Homocysteine + Succinate | cytosol | 2.5.1.-, 2.5.1.48 | NODE_84_length_27354_cov_14_438171_23 | -
Acireductone dioxygenase | 1,2-Dihydroxy-5-(methylthio)pent-1-en-3-one + O2 → 4-Methylthio-2-oxobutanoate + Formate + H+ | cytosol | 1.13.11.54 | - | -
Homoserine O trans acetylase | Acetyl-CoA + L-Homoserine → O Acetyl L homoserine + CoA | cytosol | 2.3.1.31 | NODE_3_length_236064_cov_15_138711_14 or NODE_84_length_27354_cov_14_438171_23 | -
O acetylhomoserine  thiol  lyase | O Acetyl L homoserine + Hydrogen sulfide → Acetate + H+ + L-Homocysteine | cytosol | 2.5.1.49 | NODE_84_length_27354_cov_14_438171_23 | -
O-succinylhomoserine lyase (L-cysteine) | L-Cysteine + O-Succinyl-L-homoserine → L-Cystathionine + H+ + Succinate | cytosol | 2.5.1.48 | - | -
Cystathionine b-lyase | L-Cystathionine + H2O → L-Homocysteine + Ammonium + Pyruvate | cytosol | 4.4.1.8 | NODE_78_length_30681_cov_17_869462_7 | -
O succinylhomoserine lyase  elimination   reversible | H2O + O-Succinyl-L-homoserine → 2-Oxobutanoate + H+ + Ammonium + Succinate | cytosol | 2.5.1.48, 4.2.99.9 | - | -